Pathway: Flagellar assembly - Clostridium botulinum A ATCC 3502
KEGG pathway cbo02040
Organism: Clostridium botulinum A ATCC 3502 (Prokaryotes > Bacteria > Clostridia > Clostridium)
Derived from the reference map by orthology, which does not show that the pathway is active here.
Only part of this genome's gene assignments is listed here.
Class: Cellular Processes > Cell motility

Genes
  flgB (CBO2665): flagellar basal-body rod protein FlgB [K02387]
  flgC (CBO2664): flagellar basal-body rod protein FlgC [K02388]
  flgD (CBO2656): flagellar basal-body rod modification protein FlgD [K02389]
  flgE (CBO2654): flagellar hook protein FlgE [K02390]
  CBO2638: flagellar basal-body rod protein FlgF [K02391]
  CBO2637: flagellar basal-body rod protein FlgG [K02392]
  flgK (CBO2740): flagellar hook-associated protein 1 [K02396]
  flgL (CBO2739): flagellar hook-associated protein 3 FlgL [K02397]
  flgM (CBO2742): negative regulator of flagellin synthesis [K02398]
  flhA (CBO2645): flagellar biosynthesis protein FlhA [K02400]
  sigD (CBO2641): RNA polymerase sigma factor [K02405]
  CBO0242: flagellin [K02406]
  CBO0798: flagellin [K02406]
  CBO2666: flagellin [K02406]
  CBO2695: flagellin [K02406]
  CBO2730: flagellin [K02406]
  CBO2731: flagellin [K02406]
  fliD (CBO2733): flagellar hook-associated protein 2 [K02407]
  fliE (CBO2663): flagellar hook-basal body complex protein FliE [K02408]
  fliF (CBO2662): flagellar M-ring protein FliF [K02409]
  fliG (CBO2661): flagellar motor switch protein FliG [K02410]
  fliH (CBO2660): flagellar assembly protein FliH [K02411]
  fliI (CBO2659): flagellum-specific ATP synthase [K02412; EC 7.4.2.8]
  fliJ (CBO2658): flagellar protein FliJ [K02413]
  CBO2657: flagellar hook-length control protein FliK [K02414]
  fliL (CBO2650): flagellar protein FliL [K02415]
  fliM (CBO2744): flagellar motor switch protein FliM [K02416]
  fliY (CBO2743): flagellar motor switch protein FliN [K02417]
  CBO2649: flagellar protein FliO/FliZ [K02418]
  fliP (CBO2648): flagellar biosynthesis protein FliP [K02419]
  fliQ (CBO2647): flagellar biosynthesis protein FliQ [K02420]
  fliS (CBO2734): flagellar secretion chaperone FliS [K02422]
  CBO2732: flagellar protein FliT [K02423]
  CBO2227: chemotaxis protein MotA [K02556]
  motA (CBO2652): putative chemotaxis MotA protein [K02556]
  CBO2226: chemotaxis protein MotB [K02557]
  motB (CBO2651): chemotaxis protein MotB [K02557]
  sigA (CBO2938): RNA polymerase primary sigma factor [K03086]
  rpoN (CBO0224): RNA polymerase sigma-54 factor [K03092]
  CBO2646: flagellar biosynthesis protein FliR/FlhB [K13820]
